One subsystem of blankName (saracardoso/Metabolic_Models), a genome-scale metabolic model of Homo sapiens: 4034 reactions and 586 genes (part 5 of 20).

- arginine [cytosol] + lysine [extracellular] ⇌ arginine [extracellular] + lysine [cytosol]. MAR05578, encoded by SLC7A6 or SLC7A5 or SLC3A2. PMID 14770309, 14770310.
- arginine [cytosol] + ornithine [extracellular] ⇌ arginine [extracellular] + ornithine [cytosol]. MAR05582, encoded by SLC7A6 or SLC7A5. PMID 14770309, 14770310.
- arginine [cytosol] + histidine [extracellular] ⇌ arginine [extracellular] + histidine [cytosol]. MAR05583, encoded by SLC7A6 or SLC7A5. PMID 14770309, 14770310.
- arginine [cytosol] + citrulline [extracellular] ⇌ arginine [extracellular] + citrulline [cytosol]. MAR05584, encoded by SLC7A6 or SLC7A5. PMID 14770309, 14770310.
- arginine [extracellular] + glycine [cytosol] → arginine [cytosol] + glycine [extracellular]. MAR05923, encoded by SLC7A9 and SLC7A6 and SLC3A1. PMID 14770309, 14770310.
- arginine [cytosol] + glycine [extracellular] + Na+ [extracellular] → arginine [extracellular] + glycine [cytosol] + Na+ [cytosol]. MAR05828, encoded by SLC7A6. PMID 14770309, 14770310.
- arginine [extracellular] + glutamine [cytosol] → arginine [cytosol] + glutamine [extracellular]. MAR05925, encoded by SLC7A9 and SLC7A6 and SLC3A1. PMID 14770309, 14770310.
- arginine [cytosol] + glutamine [extracellular] + Na+ [extracellular] → arginine [extracellular] + glutamine [cytosol] + Na+ [cytosol]. MAR05838, encoded by SLC7A6. PMID 14770309, 14770310.
- arginine [extracellular] + serine [cytosol] → arginine [cytosol] + serine [extracellular]. MAR05926, encoded by SLC7A9 and SLC7A6 and SLC3A1. PMID 14770309, 14770310.
- arginine [cytosol] + Na+ [extracellular] + serine [extracellular] → arginine [extracellular] + Na+ [cytosol] + serine [cytosol]. MAR05843, encoded by SLC7A6. PMID 14770309, 14770310.
- arginine [extracellular] + methionine [cytosol] → arginine [cytosol] + methionine [extracellular]. MAR05927, encoded by SLC7A9 and SLC7A6 and SLC3A1. PMID 14770309, 14770310.
- arginine [cytosol] + methionine [extracellular] + Na+ [extracellular] → arginine [extracellular] + methionine [cytosol] + Na+ [cytosol]. MAR05848, encoded by SLC7A6. PMID 14770309, 14770310.
- arginine [extracellular] + tryptophan [cytosol] → arginine [cytosol] + tryptophan [extracellular]. MAR05928, encoded by SLC7A9 and SLC7A6 and SLC3A1. PMID 14770309, 14770310.
- arginine [cytosol] + Na+ [extracellular] + tryptophan [extracellular] → arginine [extracellular] + Na+ [cytosol] + tryptophan [cytosol]. MAR05853, encoded by SLC7A6. PMID 14770309, 14770310.
- arginine [extracellular] + phenylalanine [cytosol] → arginine [cytosol] + phenylalanine [extracellular]. MAR05929, encoded by SLC7A9 and SLC7A6 and SLC3A1. PMID 14770309, 14770310.
- arginine [cytosol] + Na+ [extracellular] + phenylalanine [extracellular] → arginine [extracellular] + Na+ [cytosol] + phenylalanine [cytosol]. MAR05858, encoded by SLC7A6. PMID 14770309, 14770310.
- arginine [extracellular] + tyrosine [cytosol] → arginine [cytosol] + tyrosine [extracellular]. MAR05930, encoded by SLC7A9 and SLC7A6 and SLC3A1. PMID 14770309, 14770310.
- arginine [cytosol] + Na+ [extracellular] + tyrosine [extracellular] → arginine [extracellular] + Na+ [cytosol] + tyrosine [cytosol]. MAR05863, encoded by SLC7A6. PMID 14770309, 14770310.
- arginine [extracellular] + cysteine [cytosol] → arginine [cytosol] + cysteine [extracellular]. MAR05931, encoded by SLC7A9 and SLC7A6 and SLC3A1. PMID 14770309, 14770310.
- arginine [cytosol] + cysteine [extracellular] + Na+ [extracellular] → arginine [extracellular] + cysteine [cytosol] + Na+ [cytosol]. MAR05868, encoded by SLC7A6. PMID 14770309, 14770310.
- arginine [extracellular] + leucine [cytosol] → arginine [cytosol] + leucine [extracellular]. MAR05932, encoded by SLC7A9 and SLC7A6 and SLC3A1. PMID 14770309, 14770310.
- arginine [cytosol] + leucine [extracellular] + Na+ [extracellular] → arginine [extracellular] + leucine [cytosol] + Na+ [cytosol]. MAR05873, encoded by SLC7A6 or SLC7A7 or SLC3A2. PMID 14770309, 14770310.
- arginine [extracellular] + proline [cytosol] → arginine [cytosol] + proline [extracellular]. MAR05933, encoded by SLC7A9 and SLC7A6 and SLC3A1. PMID 14770309, 14770310.
- arginine [cytosol] + Na+ [extracellular] + proline [extracellular] → arginine [extracellular] + Na+ [cytosol] + proline [cytosol]. MAR05878, encoded by SLC7A6. PMID 14770309, 14770310.
- arginine [extracellular] + asparagine [cytosol] → arginine [cytosol] + asparagine [extracellular]. MAR05934, encoded by SLC7A9 and SLC7A6 and SLC3A1. PMID 14770309, 14770310.
- arginine [cytosol] + asparagine [extracellular] + Na+ [extracellular] → arginine [extracellular] + asparagine [cytosol] + Na+ [cytosol]. MAR05883, encoded by SLC7A6. PMID 14770309, 14770310.
- arginine [extracellular] + valine [cytosol] → arginine [cytosol] + valine [extracellular]. MAR05935, encoded by SLC7A9 and SLC7A6 and SLC3A1. PMID 14770309, 14770310.
- arginine [cytosol] + Na+ [extracellular] + valine [extracellular] → arginine [extracellular] + Na+ [cytosol] + valine [cytosol]. MAR05888, encoded by SLC7A6. PMID 14770309, 14770310.
- arginine [extracellular] + threonine [cytosol] → arginine [cytosol] + threonine [extracellular]. MAR05936, encoded by SLC7A9 and SLC7A6 and SLC3A1. PMID 14770309, 14770310.
- arginine [cytosol] + Na+ [extracellular] + threonine [extracellular] → arginine [extracellular] + Na+ [cytosol] + threonine [cytosol]. MAR05893, encoded by SLC7A6. PMID 14770309, 14770310.
- arginine [extracellular] + homoserine [cytosol] → arginine [cytosol] + homoserine [extracellular]. MAR05937, encoded by SLC7A9 and SLC7A6 and SLC3A1. PMID 14770309, 14770310.
- arginine [cytosol] + homoserine [extracellular] + Na+ [extracellular] → arginine [extracellular] + homoserine [cytosol] + Na+ [cytosol]. MAR05898, encoded by SLC7A6. PMID 14770309, 14770310.
- arginine [extracellular] + isoleucine [cytosol] → arginine [cytosol] + isoleucine [extracellular]. MAR05938, encoded by SLC7A9 and SLC7A6 and SLC3A1. PMID 14770309, 14770310.
- arginine [cytosol] + isoleucine [extracellular] + Na+ [extracellular] → arginine [extracellular] + isoleucine [cytosol] + Na+ [cytosol]. MAR05903, encoded by SLC7A6. PMID 14770309, 14770310.
- arginine [extracellular] + Na+ [extracellular] → arginine [cytosol] + Na+ [cytosol]. MAR08629, encoded by SLC6A14. Closed in the default model.
- arginine [cytosol] + lysine [mitochondria] + H+ [inner mitochondria] → arginine [mitochondria] + H+ [mitochondria] + lysine [cytosol]. MAR06299, encoded by SLC25A2. PMID 14598172. Closed in the default model.
- arginine [mitochondria] + lysine [cytosol] + H+ [inner mitochondria] → arginine [cytosol] + H+ [mitochondria] + lysine [mitochondria]. MAR06300, encoded by SLC25A2. PMID 14598172. Closed in the default model.
- arginine [cytosol] + ornithine [mitochondria] + H+ [inner mitochondria] → arginine [mitochondria] + H+ [mitochondria] + ornithine [cytosol]. MAR06308, encoded by SLC25A15 or SLC25A2. PMID 14598172.
- arginine [mitochondria] + ornithine [cytosol] + H+ [inner mitochondria] → arginine [cytosol] + H+ [mitochondria] + ornithine [mitochondria]. MAR06307, encoded by SLC25A15 or SLC25A2. PMID 14598172.
- arginine [cytosol] + histidine [mitochondria] + H+ [inner mitochondria] → arginine [mitochondria] + H+ [mitochondria] + histidine [cytosol]. MAR06310, encoded by SLC25A2. PMID 14598172. Closed in the default model.
- arginine [mitochondria] + H+ [cytosol] + histidine [cytosol] → arginine [cytosol] + H+ [mitochondria] + histidine [mitochondria]. MAR06309, encoded by SLC25A2. PMID 14598172. Closed in the default model.
- arginine [cytosol] + citrulline [mitochondria] + H+ [inner mitochondria] → arginine [mitochondria] + citrulline [cytosol] + H+ [mitochondria]. MAR06312, encoded by SLC25A2. PMID 14598172. Closed in the default model.
- arginine [mitochondria] + citrulline [cytosol] + H+ [cytosol] → arginine [cytosol] + citrulline [mitochondria] + H+ [mitochondria]. MAR06311, encoded by SLC25A2. PMID 14598172. Closed in the default model.
- arginine [cytosol] + H+ [inner mitochondria] → arginine [mitochondria] + H+ [mitochondria]. MAR06323, encoded by SLC25A15 or SLC25A2. PMID 14598172, 18406340.
- arginine [mitochondria] + H+ [cytosol] → arginine [cytosol] + H+ [mitochondria]. MAR06324, encoded by SLC25A15 or SLC25A2. PMID 14598172, 8132483.
- arginine [cytosol] + H+ [mitochondria] ⇌ arginine [mitochondria] + H+ [cytosol]. Arginine Mitochondrial Transport via Ornithine Carrier (EC 4.3.2.1), encoded by SLC25A15 or SLC25A2. PMID 14598172.
- arginine [cytosol] + glutamine [extracellular] + H+ [extracellular] → arginine [extracellular] + glutamine [cytosol] + H+ [cytosol]. Transport of Glutamine by Y+Lat1 Or Y+Lat2 with Symporter of H, encoded by (SLC7A6 and SLC3A2) or (SLC7A7 and SLC3A2). PMID 11546643, 18195088.
- arginine [extracellular] + chloride [extracellular] + 2 Na+ [extracellular] → arginine [cytosol] + chloride [cytosol] + 2 Na+ [cytosol]. MAR09592, encoded by SLC6A9 or SLC6A14. Closed in the default model.
- arginine [cytosol] + histidine [extracellular] + Na+ [extracellular] → arginine [extracellular] + histidine [cytosol] + Na+ [cytosol]. Transport of L-Histidine by Y+Lat1 Or Y+Lat2 Transporters, encoded by (SLC7A6 and SLC3A2) or (SLC7A7 and SLC3A2). PMID 11546643, 18195088.
- arginine [extracellular] + chloride [extracellular] + Na+ [extracellular] → arginine [cytosol] + chloride [cytosol] + Na+ [cytosol]. Arginine Transport by B0At3, encoded by CLTRN and SLC6A18. Closed in the default model.
- arginine [cytosol] + H+ [extracellular] + histidine [extracellular] → arginine [extracellular] + H+ [cytosol] + histidine [cytosol]. Transport of Histidine by Y+Lat1 Or Y+Lat2 with Symporter of H, encoded by (SLC7A6 and SLC3A2) or (SLC7A7 and SLC3A2). PMID 11546643, 18195088.
- arginine [extracellular] + putrescine [cytosol] → arginine [cytosol] + putrescine [extracellular]. Putrescine Export via Putrescine/Arginine Exchanger (EC 3.6.3.44), encoded by SLC7A7 and SLC3A2.
- arginine [cytosol] + H+ [extracellular] + leucine [extracellular] → arginine [extracellular] + H+ [cytosol] + leucine [cytosol]. Transport of Leucine by Y+Lat1 Or Y+Lat2 with Symporter of H, encoded by (SLC7A6 and SLC3A2) or (SLC7A7 and SLC3A2). PMID 11546643, 18195088.
- arginine [extracellular] + N1-acetylspermidine [cytosol] → arginine [cytosol] + N1-acetylspermidine [extracellular]. Transport by Y+Lat-2 into Extracellular Space, encoded by SLC7A6 and SLC3A2. PMID 18660501.
- arginine [cytosol] + H+ [extracellular] + methionine [extracellular] → arginine [extracellular] + H+ [cytosol] + methionine [cytosol]. Transport of Methionine by Y+Lat1 Or Y+Lat2 with Symporter of H, encoded by (SLC7A6 and SLC3A2) or (SLC7A7 and SLC3A2). PMID 11546643, 18195088.
- methionine [cytosol] → methionine [extracellular]. MAR05073, encoded by (SLC7A8 and SLC3A2) or SLC7A2 or SLC7A5 or SLC36A1 or SLC7A1 or SLC43A1 or SLC7A7 or SLC7A3 or SLC43A2. PMID 12930836, 16288981, 911815, 10049700, 10574970, 11389679, 11557028, 11564694, 12824232, 14574404. Closed in the default model.
- methionine [extracellular] + Na+ [extracellular] → methionine [cytosol] + Na+ [cytosol]. MAR05324, encoded by SLC6A15 or SLC38A1 or SLC38A2 or SLC38A4 or SLC6A19 or SLC22A5 or SLC6A14. PMID 12845534. Closed in the default model.
- glycine [cytosol] + methionine [extracellular] ⇌ glycine [extracellular] + methionine [cytosol]. MAR05461, encoded by SLC7A5. PMID 14770309, 14770310.
- glycine [extracellular] → glycine [cytosol]. MAR05076, encoded by (SLC7A8 and SLC3A2) or SLC7A2 or SLC7A5 or SLC36A1 or SLC7A10 or SLC7A1 or SLC43A1 or SLC7A7 or SLC6A18 or SLC7A3 or SLC43A2. PMID 12930836, 16288981, 911815, 10049700, 10574970, 11389679, 11557028, 11564694, 12824232, 14574404. Closed in the default model.
- glutamine [cytosol] + glycine [extracellular] ⇌ glutamine [extracellular] + glycine [cytosol]. MAR05459, encoded by SLC7A5. PMID 14770309, 14770310.
- glutamine [extracellular] + Na+ [extracellular] → glutamine [cytosol] + Na+ [cytosol]. MAR05308, encoded by SLC6A15 or SLC1A5 or SLC38A1 or SLC38A2 or SLC38A4 or SLC6A19 or SLC6A14. PMID 12845534, 10823827, 11452978, 15632147. Closed in the default model.
- glutamine [cytosol] → glutamine [extracellular]. MAR05078, encoded by (SLC7A8 and SLC3A2) or SLC7A2 or SLC7A5 or SLC36A1 or SLC7A1 or SLC43A1 or SLC7A7 or SLC7A3 or SLC43A2. PMID 12930836, 16288981, 911815, 10049700, 10574970, 11389679, 11557028, 11564694, 12824232, 14574404. Closed in the default model.
- glutamine [extracellular] + H+ [cytosol] + 2 Na+ [extracellular] → glutamine [cytosol] + H+ [extracellular] + 2 Na+ [cytosol]. MAR05310, encoded by SLC38A5 or SLC38A3.
- glutamine [cytosol] + serine [extracellular] ⇌ glutamine [extracellular] + serine [cytosol]. MAR05487, encoded by SLC7A5 or SLC7A10 or SLC3A2. PMID 14770309, 14770310.
- glutamine [cytosol] + methionine [extracellular] ⇌ glutamine [extracellular] + methionine [cytosol]. MAR05488, encoded by SLC7A5. PMID 14770309, 14770310.
- glutamine [cytosol] + tryptophan [extracellular] ⇌ glutamine [extracellular] + tryptophan [cytosol]. MAR05489, encoded by SLC7A5. PMID 14770309, 14770310.
- glutamine [cytosol] + phenylalanine [extracellular] ⇌ glutamine [extracellular] + phenylalanine [cytosol]. MAR05490, encoded by SLC7A5. PMID 14770309, 14770310.
- glutamine [cytosol] + tyrosine [extracellular] ⇌ glutamine [extracellular] + tyrosine [cytosol]. MAR05491, encoded by SLC7A5. PMID 14770309, 14770310.
- cysteine [cytosol] + glutamine [extracellular] ⇌ cysteine [extracellular] + glutamine [cytosol]. MAR05492, encoded by (SLC7A10 and SLC3A2) or (SLC7A5 and SLC3A2). PMID 14770309, 14770310.
- cysteine [extracellular] → cysteine [cytosol]. MAR05084, encoded by (SLC7A8 and SLC3A2) or SLC7A2 or SLC7A5 or SLC36A1 or SLC7A10 or SLC7A1 or SLC43A1 or SLC7A7 or SLC7A3 or SLC43A2. PMID 12930836, 16288981, 911815, 10049700, 10574970, 11389679, 11557028, 11564694, 12824232, 14574404. Closed in the default model.
- cysteine [cytosol] + glycine [extracellular] ⇌ cysteine [extracellular] + glycine [cytosol]. MAR05465, encoded by (SLC7A8 and SLC3A2) or SLC7A5. PMID 14770309, 14770310.
- cysteine [cytosol] + serine [extracellular] ⇌ cysteine [extracellular] + serine [cytosol]. MAR05504, encoded by SLC7A5. PMID 14770309, 14770310.
- cysteine [cytosol] + methionine [extracellular] ⇌ cysteine [extracellular] + methionine [cytosol]. MAR05515, encoded by SLC7A5. PMID 14770309, 14770310.
- cysteine [cytosol] + tryptophan [extracellular] ⇌ cysteine [extracellular] + tryptophan [cytosol]. MAR05525, encoded by SLC7A5. PMID 14770309, 14770310.
- cysteine [cytosol] + tyrosine [extracellular] ⇌ cysteine [extracellular] + tyrosine [cytosol]. MAR05542, encoded by SLC7A5. PMID 14770309, 14770310.
- cysteine [extracellular] + leucine [cytosol] → cysteine [cytosol] + leucine [extracellular]. MAR05550, encoded by SLC7A9 and SLC3A1. PMID 14770309, 14770310. Closed in the default model.
- cysteine [cytosol] + phenylalanine [extracellular] → cysteine [extracellular] + phenylalanine [cytosol]. MAR05534, encoded by SLC7A5 or ABCA1. PMID 14770309, 14770310. Closed in the default model.
- cysteine [cytosol] + proline [extracellular] ⇌ cysteine [extracellular] + proline [cytosol]. MAR05551, encoded by SLC7A5. PMID 14770309, 14770310.
- asparagine [cytosol] + cysteine [extracellular] ⇌ asparagine [extracellular] + cysteine [cytosol]. MAR05552, encoded by SLC7A5. PMID 14770309, 14770310.
- asparagine [extracellular] → asparagine [cytosol]. MAR05088, encoded by (SLC7A8 and SLC3A2) or SLC7A2 or SLC7A5 or SLC36A1 or SLC7A1 or SLC43A1 or SLC7A7 or SLC7A3 or SLC43A2. PMID 12930836, 16288981, 911815, 10049700, 10574970, 11389679, 11557028, 11564694, 12824232, 14574404. Closed in the default model.
- asparagine [cytosol] + glycine [extracellular] ⇌ asparagine [extracellular] + glycine [cytosol]. MAR05468, encoded by SLC7A5. PMID 14770309, 14770310.
- asparagine [extracellular] + Na+ [extracellular] → asparagine [cytosol] + Na+ [cytosol]. MAR05311, encoded by SLC6A15 or SLC38A1 or SLC38A2 or SLC38A4 or SLC6A14. PMID 12845534, 10823827, 11452978, 15632147. Closed in the default model.
- asparagine [cytosol] + glutamine [extracellular] ⇌ asparagine [extracellular] + glutamine [cytosol]. MAR05495, encoded by SLC7A5. PMID 14770309, 14770310.
- asparagine [extracellular] + H+ [cytosol] + 2 Na+ [extracellular] → asparagine [cytosol] + H+ [extracellular] + 2 Na+ [cytosol]. MAR05313, encoded by SLC38A5 or SLC38A3.
- asparagine [cytosol] + serine [extracellular] ⇌ asparagine [extracellular] + serine [cytosol]. MAR05507, encoded by SLC7A5. PMID 14770309, 14770310.
- asparagine [cytosol] + methionine [extracellular] ⇌ asparagine [extracellular] + methionine [cytosol]. MAR05518, encoded by SLC7A5. PMID 14770309, 14770310.
- asparagine [cytosol] + tyrosine [extracellular] ⇌ asparagine [extracellular] + tyrosine [cytosol]. MAR05545, encoded by SLC7A5. PMID 14770309, 14770310.
- asparagine [cytosol] + leucine [extracellular] ⇌ asparagine [extracellular] + leucine [cytosol]. MAR05558, encoded by SLC7A5. PMID 14770309, 14770310.
- asparagine [cytosol] + proline [extracellular] ⇌ asparagine [extracellular] + proline [cytosol]. MAR05563, encoded by SLC7A5. PMID 14770309, 14770310.
- asparagine [cytosol] + valine [extracellular] ⇌ asparagine [extracellular] + valine [cytosol]. MAR05568, encoded by SLC7A5. PMID 14770309, 14770310.
- asparagine [cytosol] + threonine [extracellular] ⇌ asparagine [extracellular] + threonine [cytosol]. MAR05569, encoded by SLC7A5. PMID 14770309, 14770310.
- asparagine [cytosol] + homoserine [extracellular] ⇌ asparagine [extracellular] + homoserine [cytosol]. MAR05570, encoded by SLC7A5. PMID 14770309, 14770310.
- asparagine [cytosol] + isoleucine [extracellular] ⇌ asparagine [extracellular] + isoleucine [cytosol]. MAR05571, encoded by SLC7A5. PMID 14770309, 14770310.
- asparagine [extracellular] + glycine [cytosol] + Na+ [extracellular] → asparagine [cytosol] + glycine [extracellular] + Na+ [cytosol]. MAR05752, encoded by SLC7A6. PMID 14770309, 14770310.
- asparagine [cytosol] + tryptophan [extracellular] → asparagine [extracellular] + tryptophan [cytosol]. MAR05528, encoded by SLC7A5 or ABCA1. PMID 14770309, 14770310. Closed in the default model.
- asparagine [extracellular] + glutamine [cytosol] + Na+ [extracellular] → asparagine [cytosol] + glutamine [extracellular] + Na+ [cytosol]. MAR05754, encoded by SLC7A6 or SLC1A5. PMID 14770309, 14770310.
- asparagine [cytosol] + phenylalanine [extracellular] → asparagine [extracellular] + phenylalanine [cytosol]. MAR05537, encoded by SLC7A5 or ABCA1. PMID 14770309, 14770310. Closed in the default model.
- asparagine [extracellular] + Na+ [extracellular] + serine [cytosol] → asparagine [cytosol] + Na+ [cytosol] + serine [extracellular]. MAR05755, encoded by SLC7A6 or SLC1A5. PMID 14770309, 14770310.
- asparagine [cytosol] + glycine [extracellular] + Na+ [extracellular] → asparagine [extracellular] + glycine [cytosol] + Na+ [cytosol]. MAR05597, encoded by SLC7A6 or SLC7A5. PMID 14770309, 14770310.
- asparagine [extracellular] + methionine [cytosol] + Na+ [extracellular] → asparagine [cytosol] + methionine [extracellular] + Na+ [cytosol]. MAR05756, encoded by SLC7A6. PMID 14770309, 14770310.
- asparagine [cytosol] + glutamine [extracellular] + Na+ [extracellular] → asparagine [extracellular] + glutamine [cytosol] + Na+ [cytosol]. MAR05627, encoded by SLC7A6 or SLC1A5. PMID 14770309, 14770310.
- asparagine [extracellular] + Na+ [extracellular] + tryptophan [cytosol] → asparagine [cytosol] + Na+ [cytosol] + tryptophan [extracellular]. MAR05757, encoded by SLC7A6. PMID 14770309, 14770310.
- asparagine [cytosol] + Na+ [extracellular] + serine [extracellular] → asparagine [extracellular] + Na+ [cytosol] + serine [cytosol]. MAR05642, encoded by SLC7A6 or SLC1A5. PMID 14770309, 14770310.
- asparagine [extracellular] + Na+ [extracellular] + phenylalanine [cytosol] → asparagine [cytosol] + Na+ [cytosol] + phenylalanine [extracellular]. MAR05758, encoded by SLC7A6. PMID 14770309, 14770310.
- asparagine [cytosol] + methionine [extracellular] + Na+ [extracellular] → asparagine [extracellular] + methionine [cytosol] + Na+ [cytosol]. MAR05657, encoded by SLC7A6 or SLC7A5. PMID 14770309, 14770310.
- asparagine [extracellular] + Na+ [extracellular] + tyrosine [cytosol] → asparagine [cytosol] + Na+ [cytosol] + tyrosine [extracellular]. MAR05759, encoded by SLC7A6. PMID 14770309, 14770310.
- asparagine [cytosol] + Na+ [extracellular] + tryptophan [extracellular] → asparagine [extracellular] + Na+ [cytosol] + tryptophan [cytosol]. MAR05672, encoded by SLC7A6 or SLC7A5. PMID 14770309, 14770310.
- asparagine [extracellular] + cysteine [cytosol] + Na+ [extracellular] → asparagine [cytosol] + cysteine [extracellular] + Na+ [cytosol]. MAR05760, encoded by SLC7A6 or SLC1A5. PMID 14770309, 14770310.
- asparagine [cytosol] + Na+ [extracellular] + phenylalanine [extracellular] → asparagine [extracellular] + Na+ [cytosol] + phenylalanine [cytosol]. MAR05687, encoded by SLC7A6. PMID 14770309, 14770310.
- asparagine [extracellular] + leucine [cytosol] + Na+ [extracellular] → asparagine [cytosol] + leucine [extracellular] + Na+ [cytosol]. MAR05761, encoded by SLC7A6. PMID 14770309, 14770310.
- asparagine [cytosol] + Na+ [extracellular] + tyrosine [extracellular] → asparagine [extracellular] + Na+ [cytosol] + tyrosine [cytosol]. MAR05702, encoded by SLC7A6. PMID 14770309, 14770310.
- asparagine [extracellular] + Na+ [extracellular] + proline [cytosol] → asparagine [cytosol] + Na+ [cytosol] + proline [extracellular]. MAR05762, encoded by SLC7A6. PMID 14770309, 14770310.
- asparagine [cytosol] + cysteine [extracellular] + Na+ [extracellular] → asparagine [extracellular] + cysteine [cytosol] + Na+ [cytosol]. MAR05717, encoded by SLC7A6 or SLC1A5 or SLC1A4. PMID 14770309, 14770310.
- asparagine [extracellular] + Na+ [extracellular] + valine [cytosol] → asparagine [cytosol] + Na+ [cytosol] + valine [extracellular]. MAR05763, encoded by SLC7A6. PMID 14770309, 14770310.
- asparagine [cytosol] + leucine [extracellular] + Na+ [extracellular] → asparagine [extracellular] + leucine [cytosol] + Na+ [cytosol]. MAR05732, encoded by SLC7A6. PMID 14770309, 14770310.
- asparagine [extracellular] + Na+ [extracellular] + threonine [cytosol] → asparagine [cytosol] + Na+ [cytosol] + threonine [extracellular]. MAR05764, encoded by SLC7A6 or SLC1A5. PMID 14770309, 14770310.
- asparagine [cytosol] + Na+ [extracellular] + proline [extracellular] → asparagine [extracellular] + Na+ [cytosol] + proline [cytosol]. MAR05747, encoded by SLC7A6. PMID 14770309, 14770310.
- asparagine [extracellular] + homoserine [cytosol] + Na+ [extracellular] → asparagine [cytosol] + homoserine [extracellular] + Na+ [cytosol]. MAR05765, encoded by SLC7A6. PMID 14770309, 14770310.
- asparagine [cytosol] + Na+ [extracellular] + valine [extracellular] → asparagine [extracellular] + Na+ [cytosol] + valine [cytosol]. MAR05778, encoded by SLC7A6. PMID 14770309, 14770310.
- asparagine [extracellular] + isoleucine [cytosol] + Na+ [extracellular] → asparagine [cytosol] + isoleucine [extracellular] + Na+ [cytosol]. MAR05766, encoded by SLC7A6. PMID 14770309, 14770310.
- asparagine [cytosol] + Na+ [extracellular] + threonine [extracellular] → asparagine [extracellular] + Na+ [cytosol] + threonine [cytosol]. MAR05793, encoded by SLC7A6 or SLC1A5. PMID 14770309, 14770310.
- asparagine [extracellular] + lysine [cytosol] + Na+ [extracellular] → asparagine [cytosol] + lysine [extracellular] + Na+ [cytosol]. MAR05882, encoded by SLC7A6. PMID 14770309, 14770310.
- asparagine [cytosol] + homoserine [extracellular] + Na+ [extracellular] → asparagine [extracellular] + homoserine [cytosol] + Na+ [cytosol]. MAR05808, encoded by SLC7A6. PMID 14770309, 14770310.
- asparagine [extracellular] + Na+ [extracellular] + ornithine [cytosol] → asparagine [cytosol] + Na+ [cytosol] + ornithine [extracellular]. MAR05884, encoded by SLC7A6. PMID 14770309, 14770310.
- asparagine [cytosol] + isoleucine [extracellular] + Na+ [extracellular] → asparagine [extracellular] + isoleucine [cytosol] + Na+ [cytosol]. MAR05823, encoded by SLC7A6. PMID 14770309, 14770310.
- asparagine [extracellular] + histidine [cytosol] + Na+ [extracellular] → asparagine [cytosol] + histidine [extracellular] + Na+ [cytosol]. MAR05885, encoded by SLC7A6. PMID 14770309, 14770310.
- asparagine [cytosol] + lysine [extracellular] → asparagine [extracellular] + lysine [cytosol]. MAR05918, encoded by SLC7A9 and SLC7A6 and SLC3A1. PMID 14770309, 14770310.
- asparagine [extracellular] + citrulline [cytosol] + Na+ [extracellular] → asparagine [cytosol] + citrulline [extracellular] + Na+ [cytosol]. MAR05886, encoded by SLC7A6. PMID 14770309, 14770310.
- asparagine [cytosol] + ornithine [extracellular] → asparagine [extracellular] + ornithine [cytosol]. MAR05950, encoded by SLC7A9 and SLC7A6 and SLC3A1. PMID 14770309, 14770310.
- asparagine [extracellular] + H+ [cytosol] + Na+ [extracellular] → asparagine [cytosol] + H+ [extracellular] + Na+ [cytosol]. MAR06382, encoded by SLC38A5 or SLC38A1 or SLC38A2 or SLC38A4 or SLC6A14. PMID 12845534. Closed in the default model.
- asparagine [cytosol] + histidine [extracellular] → asparagine [extracellular] + histidine [cytosol]. MAR05966, encoded by SLC7A9 and SLC7A6 and SLC3A1. PMID 14770309, 14770310.
- asparagine [extracellular] + chloride [extracellular] + 2 Na+ [extracellular] → asparagine [cytosol] + chloride [cytosol] + 2 Na+ [cytosol]. Transport of L-Asparagine by Atb0 Transporter, encoded by SLC6A14. PMID 18195088. Closed in the default model.
- asparagine [cytosol] + citrulline [extracellular] → asparagine [extracellular] + citrulline [cytosol]. MAR05982, encoded by SLC7A9 and SLC7A6 and SLC3A1. PMID 14770309, 14770310.
- asparagine [extracellular] + chloride [extracellular] + Na+ [extracellular] → asparagine [cytosol] + chloride [cytosol] + Na+ [cytosol]. Asparagine Transport by B0At3, encoded by CLTRN and SLC6A18. Closed in the default model.
- asparagine [cytosol] → asparagine [mitochondria]. MAR05096, no gene assigned. PMID 11452978. Closed in the default model.
- citrulline [cytosol] → citrulline [extracellular]. MAR04849, encoded by SLC7A2. PMID 14770310, 11004451, 15465786, 16082501, 17466261, 7718542, 10049700, 10072483, 10391915, 10574970, 11311135, 11389679, 11557028, 11564694, 11742812, 11827462, 12117417, 12824232, 14574404, 7690540, 9751058, 9759917, 12883891, 16288981, 1904693, 4424190, 6432599, 9868191. Closed in the default model.
- citrulline [extracellular] + H+ [extracellular] + ornithine [cytosol] → citrulline [cytosol] + H+ [cytosol] + ornithine [extracellular]. MAR04995, no gene assigned. PMID 14770309, 14770310. Closed in the default model.
- citrulline [cytosol] + lysine [extracellular] ⇌ citrulline [extracellular] + lysine [cytosol]. MAR05581, encoded by SLC7A6 or SLC7A5. PMID 14770309, 14770310.
- citrulline [cytosol] + histidine [extracellular] ⇌ citrulline [extracellular] + histidine [cytosol]. MAR05586, encoded by SLC7A6 or SLC7A5. PMID 14770309, 14770310.
- citrulline [extracellular] + glycine [cytosol] → citrulline [cytosol] + glycine [extracellular]. MAR05971, encoded by SLC7A9 and SLC7A6 and SLC3A1. PMID 14770309, 14770310.
- citrulline [cytosol] + glycine [extracellular] + Na+ [extracellular] → citrulline [extracellular] + glycine [cytosol] + Na+ [cytosol]. MAR05831, encoded by SLC7A6. PMID 14770309, 14770310.
- citrulline [extracellular] + glutamine [cytosol] → citrulline [cytosol] + glutamine [extracellular]. MAR05973, encoded by SLC7A9 and SLC7A6 and SLC3A1. PMID 14770309, 14770310.
- citrulline [cytosol] + glutamine [extracellular] + Na+ [extracellular] → citrulline [extracellular] + glutamine [cytosol] + Na+ [cytosol]. MAR05841, encoded by SLC7A6. PMID 14770309, 14770310.
- citrulline [extracellular] + serine [cytosol] → citrulline [cytosol] + serine [extracellular]. MAR05974, encoded by SLC7A9 and SLC7A6 and SLC3A1. PMID 14770309, 14770310.
- citrulline [cytosol] + Na+ [extracellular] + serine [extracellular] → citrulline [extracellular] + Na+ [cytosol] + serine [cytosol]. MAR05846, encoded by SLC7A6. PMID 14770309, 14770310.
- citrulline [extracellular] + methionine [cytosol] → citrulline [cytosol] + methionine [extracellular]. MAR05975, encoded by SLC7A9 and SLC7A6 and SLC3A1. PMID 14770309, 14770310.
- citrulline [cytosol] + methionine [extracellular] + Na+ [extracellular] → citrulline [extracellular] + methionine [cytosol] + Na+ [cytosol]. MAR05851, encoded by SLC7A6. PMID 14770309, 14770310.
- citrulline [extracellular] + tryptophan [cytosol] → citrulline [cytosol] + tryptophan [extracellular]. MAR05976, encoded by SLC7A9 and SLC7A6 and SLC3A1. PMID 14770309, 14770310.
- citrulline [cytosol] + Na+ [extracellular] + tryptophan [extracellular] → citrulline [extracellular] + Na+ [cytosol] + tryptophan [cytosol]. MAR05856, encoded by SLC7A6. PMID 14770309, 14770310.
- citrulline [extracellular] + phenylalanine [cytosol] → citrulline [cytosol] + phenylalanine [extracellular]. MAR05977, encoded by SLC7A9 and SLC7A6 and SLC3A1. PMID 14770309, 14770310.
- citrulline [cytosol] + Na+ [extracellular] + phenylalanine [extracellular] → citrulline [extracellular] + Na+ [cytosol] + phenylalanine [cytosol]. MAR05861, encoded by SLC7A6. PMID 14770309, 14770310.
- citrulline [extracellular] + tyrosine [cytosol] → citrulline [cytosol] + tyrosine [extracellular]. MAR05978, encoded by SLC7A9 and SLC7A6 and SLC3A1. PMID 14770309, 14770310.
- citrulline [cytosol] + Na+ [extracellular] + tyrosine [extracellular] → citrulline [extracellular] + Na+ [cytosol] + tyrosine [cytosol]. MAR05866, encoded by SLC7A6. PMID 14770309, 14770310.
- citrulline [extracellular] + cysteine [cytosol] → citrulline [cytosol] + cysteine [extracellular]. MAR05979, encoded by SLC7A9 and SLC7A6 and SLC3A1. PMID 14770309, 14770310.
- citrulline [cytosol] + cysteine [extracellular] + Na+ [extracellular] → citrulline [extracellular] + cysteine [cytosol] + Na+ [cytosol]. MAR05871, encoded by SLC7A6. PMID 14770309, 14770310.
- citrulline [extracellular] + leucine [cytosol] → citrulline [cytosol] + leucine [extracellular]. MAR05980, encoded by SLC7A9 and SLC7A6 and SLC3A1. PMID 14770309, 14770310.
- citrulline [cytosol] + leucine [extracellular] + Na+ [extracellular] → citrulline [extracellular] + leucine [cytosol] + Na+ [cytosol]. MAR05876, encoded by SLC7A6. PMID 14770309, 14770310.
- citrulline [extracellular] + proline [cytosol] → citrulline [cytosol] + proline [extracellular]. MAR05981, encoded by SLC7A9 and SLC7A6 and SLC3A1. PMID 14770309, 14770310.
- citrulline [cytosol] + Na+ [extracellular] + proline [extracellular] → citrulline [extracellular] + Na+ [cytosol] + proline [cytosol]. MAR05881, encoded by SLC7A6. PMID 14770309, 14770310.
- citrulline [extracellular] + valine [cytosol] → citrulline [cytosol] + valine [extracellular]. MAR05983, encoded by SLC7A9 and SLC7A6 and SLC3A1. PMID 14770309, 14770310.
- citrulline [cytosol] + Na+ [extracellular] + valine [extracellular] → citrulline [extracellular] + Na+ [cytosol] + valine [cytosol]. MAR05891, encoded by SLC7A6. PMID 14770309, 14770310.
- citrulline [extracellular] + threonine [cytosol] → citrulline [cytosol] + threonine [extracellular]. MAR05984, encoded by SLC7A9 and SLC7A6 and SLC3A1. PMID 14770309, 14770310.
- citrulline [cytosol] + Na+ [extracellular] + threonine [extracellular] → citrulline [extracellular] + Na+ [cytosol] + threonine [cytosol]. MAR05896, encoded by SLC7A6. PMID 14770309, 14770310.
- citrulline [extracellular] + homoserine [cytosol] → citrulline [cytosol] + homoserine [extracellular]. MAR05985, encoded by SLC7A9 and SLC7A6 and SLC3A1. PMID 14770309, 14770310.
- citrulline [cytosol] + homoserine [extracellular] + Na+ [extracellular] → citrulline [extracellular] + homoserine [cytosol] + Na+ [cytosol]. MAR05901, encoded by SLC7A6. PMID 14770309, 14770310.
- citrulline [extracellular] + isoleucine [cytosol] → citrulline [cytosol] + isoleucine [extracellular]. MAR05986, encoded by SLC7A9 and SLC7A6 and SLC3A1. PMID 14770309, 14770310.
- citrulline [cytosol] + isoleucine [extracellular] + Na+ [extracellular] → citrulline [extracellular] + isoleucine [cytosol] + Na+ [cytosol]. MAR05906, encoded by SLC7A6. PMID 14770309, 14770310.
- isoleucine [cytosol] → isoleucine [extracellular]. MAR05092, encoded by (SLC7A8 and SLC3A2) or SLC7A2 or SLC7A5 or SLC36A1 or SLC7A1 or SLC43A1 or SLC7A7 or SLC7A3 or SLC43A2. PMID 12930836, 16288981, 911815, 10049700, 10574970, 11389679, 11557028, 11564694, 12824232, 14574404. Closed in the default model.
- isoleucine [extracellular] + Na+ [extracellular] → isoleucine [cytosol] + Na+ [cytosol]. MAR05316, encoded by SLC6A15 or SLC6A19 or SLC6A14. PMID 12930836, 17322374. Closed in the default model.
- glycine [cytosol] + isoleucine [extracellular] ⇌ glycine [extracellular] + isoleucine [cytosol]. MAR05472, encoded by SLC7A5. PMID 14770309, 14770310.
- glycine [extracellular] + Na+ [extracellular] → glycine [cytosol] + Na+ [cytosol]. MAR05320, encoded by SLC38A1 or SLC38A2 or SLC38A4 or SLC6A19 or SLC6A14. PMID 12845534, 10823827, 11452978, 15632147. Closed in the default model.
- glycine [cytosol] + serine [extracellular] ⇌ glycine [extracellular] + serine [cytosol]. MAR05460, encoded by SLC7A5 or SLC7A10 or SLC3A2. PMID 14770309, 14770310.
- glycine [cytosol] + tryptophan [extracellular] ⇌ glycine [extracellular] + tryptophan [cytosol]. MAR05462, encoded by SLC7A5. PMID 14770309, 14770310.
- glycine [cytosol] + phenylalanine [extracellular] ⇌ glycine [extracellular] + phenylalanine [cytosol]. MAR05463, encoded by SLC7A5. PMID 14770309, 14770310.
- glycine [cytosol] + tyrosine [extracellular] ⇌ glycine [extracellular] + tyrosine [cytosol]. MAR05464, encoded by SLC7A5. PMID 14770309, 14770310.
- glycine [cytosol] + leucine [extracellular] ⇌ glycine [extracellular] + leucine [cytosol]. MAR05466, encoded by SLC7A5. PMID 14770309, 14770310.
- glycine [cytosol] + proline [extracellular] ⇌ glycine [extracellular] + proline [cytosol]. MAR05467, encoded by SLC7A5. PMID 14770309, 14770310.
- glycine [cytosol] + valine [extracellular] ⇌ glycine [extracellular] + valine [cytosol]. MAR05469, encoded by SLC7A5. PMID 14770309, 14770310.
- glycine [cytosol] + threonine [extracellular] ⇌ glycine [extracellular] + threonine [cytosol]. MAR05470, encoded by SLC7A5 or SLC7A10 or SLC3A2. PMID 14770309, 14770310.
- glycine [cytosol] + homoserine [extracellular] ⇌ glycine [extracellular] + homoserine [cytosol]. MAR05471, encoded by SLC7A5. PMID 14770309, 14770310.
- glutamine [cytosol] + glycine [extracellular] + Na+ [extracellular] → glutamine [extracellular] + glycine [cytosol] + Na+ [cytosol]. MAR05588, encoded by SLC7A6 or SLC7A5. PMID 14770309, 14770310.
- glutamine [cytosol] + leucine [extracellular] ⇌ glutamine [extracellular] + leucine [cytosol]. MAR05493, encoded by SLC7A5. PMID 14770309, 14770310.
- glutamine [cytosol] + proline [extracellular] ⇌ glutamine [extracellular] + proline [cytosol]. MAR05494, encoded by SLC7A5. PMID 14770309, 14770310.
- glutamine [cytosol] + valine [extracellular] ⇌ glutamine [extracellular] + valine [cytosol]. MAR05496, encoded by SLC7A5. PMID 14770309, 14770310.
- glutamine [cytosol] + threonine [extracellular] ⇌ glutamine [extracellular] + threonine [cytosol]. MAR05497, encoded by SLC7A5 or SLC7A10 or SLC3A2. PMID 14770309, 14770310.
- glutamine [cytosol] + homoserine [extracellular] ⇌ glutamine [extracellular] + homoserine [cytosol]. MAR05498, encoded by SLC7A5. PMID 14770309, 14770310.
- glutamine [cytosol] + isoleucine [extracellular] ⇌ glutamine [extracellular] + isoleucine [cytosol]. MAR05499, encoded by SLC7A5. PMID 14770309, 14770310.
- glutamine [extracellular] + glycine [cytosol] + Na+ [extracellular] → glutamine [cytosol] + glycine [extracellular] + Na+ [cytosol]. MAR05617, encoded by SLC7A6 or SLC7A5. PMID 14770309, 14770310.
- glutamine [cytosol] + Na+ [extracellular] + serine [extracellular] → glutamine [extracellular] + Na+ [cytosol] + serine [cytosol]. MAR05634, encoded by SLC7A6 or SLC1A5. PMID 14770309, 14770310.
- glutamine [extracellular] + Na+ [extracellular] + serine [cytosol] → glutamine [cytosol] + Na+ [cytosol] + serine [extracellular]. MAR05619, encoded by SLC7A6 or SLC1A5. PMID 14770309, 14770310.
- glutamine [cytosol] + methionine [extracellular] + Na+ [extracellular] → glutamine [extracellular] + methionine [cytosol] + Na+ [cytosol]. MAR05649, encoded by SLC7A6 or SLC7A5. PMID 14770309, 14770310.
- glutamine [extracellular] + methionine [cytosol] + Na+ [extracellular] → glutamine [cytosol] + methionine [extracellular] + Na+ [cytosol]. MAR05620, encoded by SLC7A6 or SLC7A5. PMID 14770309, 14770310.
- glutamine [cytosol] + Na+ [extracellular] + tryptophan [extracellular] → glutamine [extracellular] + Na+ [cytosol] + tryptophan [cytosol]. MAR05664, encoded by SLC7A6 or SLC7A5. PMID 14770309, 14770310.
- glutamine [extracellular] + Na+ [extracellular] + tryptophan [cytosol] → glutamine [cytosol] + Na+ [cytosol] + tryptophan [extracellular]. MAR05621, encoded by SLC7A6 or SLC7A5. PMID 14770309, 14770310.
- glutamine [cytosol] + Na+ [extracellular] + phenylalanine [extracellular] → glutamine [extracellular] + Na+ [cytosol] + phenylalanine [cytosol]. MAR05679, encoded by SLC7A6. PMID 14770309, 14770310.
- glutamine [extracellular] + Na+ [extracellular] + phenylalanine [cytosol] → glutamine [cytosol] + Na+ [cytosol] + phenylalanine [extracellular]. MAR05622, encoded by SLC7A6 or SLC7A5. PMID 14770309, 14770310.

Subsystem: Transport reactions